One subsystem of Path2Models BMID000000140700, a genome-scale metabolic model of Burkholderia pseudomallei (strain K96243): 15 reactions and 19 genes.
The model assigns no subsystems; reactions are grouped by the KEGG pathway of their KEGG reaction, so a group may be only a fragment of its pathway. Arrows are two-way because the pipeline did not curate directions.

- CoA + 5-methyl-3-oxo-4-hexenoyl-CoA <-> acetyl-CoA(4-) + 3-methylbut-2-enoyl-CoA in the intracellular. 3-methylcrotonyl-CoA:acetyl-CoA C-acyltransferase (EC 2.3.1.16), encoded by BPSL0650.
- CoA + 7-methyl-3-oxooct-6-enoyl-CoA OK <-> acetyl-CoA(4-) + 5-methylhex-4-enoyl-CoA in the intracellular. 7-methyl-3-oxo-6-octenoyl-CoA:acetyl-CoA C-acyltransferase (EC 2.3.1.-, 2.3.1.16), encoded by BPSL0650.
- FADH2 + (2E)-5-methylhexa-2,4-dienoyl-CoA <-> 5-methylhex-4-enoyl-CoA + FAD in the intracellular. R08092 (EC 1.3.99.-), encoded by BPSL0420 or BPSL0648 or BPSL1228 or BPSL1229 or BPSS0617 or BPSS1857.
- 2 H(+) + 3-(4-methylpent-3-en-1-yl)pent-2-enedioyl-CoA + ADP + phosphate <-> ATP + bicarbonate + Geranoyl-CoA in the intracellular. Geranoyl-CoA:carbon-dioxide ligase (ADP-forming) (EC 6.4.1.5), encoded by BPSS2031 or BPSS2034.
- AH2 + Geranoyl-CoA <-> citronellyll-CoA + an oxidized electron acceptor in the intracellular. R08089 (EC 1.3.99.-), encoded by BPSS2032.
- H2O + 3-(4-methylpent-3-en-1-yl)pent-2-enedioyl-CoA <-> 3-hydroxy-3-(4-methylpent-3-en-1-yl)glutaryl-CoA(5-) in the intracellular. 3-(4-methylpent-3-en-1-yl)-pent-2-enedioyl-CoA hydro-lyase (EC 4.2.1.57), encoded by BPSS2033.
- 4 H(+) + acetate + 7-methyl-3-oxooct-6-enoyl-CoA OK <-> 4 H(+) + 3-hydroxy-3-(4-methylpent-3-en-1-yl)glutaryl-CoA(5-) in the intracellular. 3-hydroxy-3-(4-methylpent-3-en-1-yl)glutaryl-CoA acetate-lyase (7-methyl-3-oxooct-6-enoyl-CoA-forming) (EC 4.1.3.26, 4.1.3.4), encoded by BPSL0333.
- H2O + (2E)-5-methylhexa-2,4-dienoyl-CoA <-> 3-hydroxy-5-methylhex-4-enoyl-CoA in the intracellular. 3-hydroxy-5-methylhex-4-enoyl-CoA hydro-lyase (EC 4.2.1.-, 4.2.1.17), encoded by BPSL0063 or BPSL0391 or BPSL3040.
- H(+) + NADH(2-) + 5-methyl-3-oxo-4-hexenoyl-CoA <-> 3-hydroxy-5-methylhex-4-enoyl-CoA + NAD(+) in the intracellular. 3-hydroxy-5-methylhex-4-enoyl-CoA:NAD+ oxidoreductase (EC 1.1.1.35), encoded by BPSL0063.
- H2O + (R)-(+)-citronellal + NAD(+) <-> H(+) + H(+) + NADH(2-) + citronellate in the intracellular. R08087 (EC 1.2.1.-), encoded by BPSS0349 or BPSS0904 or BPSS1878 or BPSS2030.
- H2O + (S)-(-)-citronellal + NAD(+) <-> H(+) + H(+) + NADH(2-) + citronellate in the intracellular. R08096 (EC 1.2.1.-), encoded by BPSS0349 or BPSS0904 or BPSS1878 or BPSS2030.
- 2 H(+) + NADH(2-) + geranate <-> geranial + H2O + NAD(+) in the intracellular. R08086 (EC 1.2.1.-, 1.2.1.86), encoded by BPSS0349 or BPSS0904 or BPSS1878.
- (R)-(+)-citronellol + NAD(+) <-> H(+) + NADH(2-) + (R)-(+)-citronellal in the intracellular. alcohol dehydrogenase [NAD(P)+] (EC 1.1.1.-), encoded by BPSS2030.
- H(+) + (R)-(+)-citronellal + NADPH <-> NADP(+) + (R)-(+)-citronellol in the intracellular. R08084 (EC 1.1.1.183), encoded by BPSS2030.
- H(+) + NADH(2-) + (S)-(-)-citronellal <-> NAD(+) + (S)-(-)-citronellol in the intracellular. alcohol dehydrogenase [NAD(P)+] (EC 1.1.1.-), encoded by BPSS2030.

Genes: BPSL0650, BPSL0063, BPSS2031, BPSS2034, BPSS2033, BPSL0420, BPSL0648, BPSL1228, BPSL1229, BPSS0617, BPSS1857, BPSL0391, BPSL3040, BPSS0349, BPSS0904, BPSS1878, BPSS2030, BPSS2032, BPSL0333

Subsystem: Geraniol degradation